# Biosynthesis of cofactors - Salmonella enterica subsp. enterica serovar Typhi P-stx-12 (part 2 of 2)
KEGG pathway sex01240
Organism: Salmonella enterica subsp. enterica serovar Typhi P-stx-12 (Prokaryotes > Bacteria > Enterobacteria > Salmonella)
Derived from the reference map by orthology, which does not show that the pathway is active here.
Only part of this genome's gene assignments is listed here.

## Pyridoxal phosphate biosynthesis, erythrose-4P => pyridoxal-P (module M00124, complete in this genome)
(7) Pyridoxine phosphate => Pyridoxal phosphate. Pyridoxine phosphate + Oxygen <=> Hydrogen peroxide + Pyridoxal phosphate (R00278, EC 1.4.3.5). Catalysed by pyridoxamine 5'-phosphate oxidase: STBHUCCB_14030.

## Pyrimidine ribonucleotide biosynthesis, UMP => UDP/UTP,CDP/CTP (module M00052, complete in this genome)
(1) UMP <=> UDP. ATP + UMP <=> ADP + UDP (R00158, EC 2.7.4.22). Catalysed by uridylate kinase: STBHUCCB_2400.
(2) UDP <=> UTP. ATP + UDP <=> ADP + UTP (R00156, EC 2.7.4.6). Catalysed by nucleoside-diphosphate kinase: STBHUCCB_3590.
(3) UTP => CTP. ATP + UTP + Ammonia <=> ADP + Orthophosphate + CTP (R00571, EC 6.3.4.2). Catalysed by CTP synthase: STBHUCCB_30070. Alternatively: ATP + UTP + L-Glutamine + H2O <=> ADP + Orthophosphate + CTP + L-Glutamate (R00573, EC 6.3.4.2). Catalysed by CTP synthase: STBHUCCB_30070.
(4) CTP <=> CDP. ATP + CDP <=> ADP + CTP (R00570, EC 2.7.4.6). Catalysed by nucleoside-diphosphate kinase: STBHUCCB_3590.

## NAD biosynthesis, aspartate => quinolinate => NAD (module M00115, complete in this genome)
(1) L-Aspartate => Iminoaspartate. L-Aspartate + Oxygen <=> Iminoaspartate + Hydrogen peroxide (R00481, EC 1.4.3.16). Catalysed by L-aspartate oxidase: STBHUCCB_2900.
(2) Iminoaspartate => Quinolinate. Quinolinate + 2 H2O + Orthophosphate <=> Iminoaspartate + Glycerone phosphate (R04292, EC 2.5.1.72). Catalysed by quinolinate synthase: STBHUCCB_22480.
(3) Quinolinate => Nicotinate D-ribonucleotide. Nicotinate D-ribonucleotide + Diphosphate + CO2 <=> Quinolinate + 5-Phospho-alpha-D-ribose 1-diphosphate (R03348, EC 2.4.2.19). Catalysed by nicotinate-nucleotide pyrophosphorylase (carboxylating): STBHUCCB_1680.
(4) Nicotinate D-ribonucleotide => Deamino-NAD+. ATP + Nicotinate D-ribonucleotide <=> Diphosphate + Deamino-NAD+ (R03005, EC 2.7.7.18). Catalysed by nicotinate-nucleotide adenylyltransferase: STBHUCCB_23490.
(5) Deamino-NAD+ => NAD+. ATP + Deamino-NAD+ + Ammonia <=> AMP + Diphosphate + NAD+ (R00189, EC 6.3.1.5). Catalysed by NAD+ synthase: STBHUCCB_12780.

## Pantothenate biosynthesis, valine/L-aspartate => pantothenate (module M00119, complete in this genome)
(1) L-Valine <=> 3-Methyl-2-oxobutanoic acid. L-Valine + 2-Oxoglutarate <=> 3-Methyl-2-oxobutanoic acid + L-Glutamate (R01214, EC 2.6.1.42). Catalysed by branched-chain amino acid aminotransferase: STBHUCCB_35800.
(2) 3-Methyl-2-oxobutanoic acid => 2-Dehydropantoate. 5,10-Methylenetetrahydrofolate + 3-Methyl-2-oxobutanoic acid + H2O <=> Tetrahydrofolate + 2-Dehydropantoate (R01226, EC 2.1.2.11). Catalysed by 3-methyl-2-oxobutanoate hydroxymethyltransferase: STBHUCCB_2030.
(3) 2-Dehydropantoate => (R)-Pantoate. (R)-Pantoate + NADP+ <=> 2-Dehydropantoate + NADPH + H+ (R02472, EC 1.1.1.169). Catalysed by 2-dehydropantoate 2-reductase: STBHUCCB_25690, STBHUCCB_3050.
(4) New starting compound: L-Aspartate => beta-Alanine. L-Aspartate <=> beta-Alanine + CO2 (R00489, EC 4.1.1.11). Catalysed by aspartate 1-decarboxylase: STBHUCCB_2010.
(5) (R)-Pantoate + beta-Alanine => Pantothenate. ATP + (R)-Pantoate + beta-Alanine <=> AMP + Diphosphate + Pantothenate (R02473, EC 6.3.2.1). Catalysed by pantoate--beta-alanine ligase: STBHUCCB_2020.

## Coenzyme A biosynthesis, pantothenate => CoA (module M00120, complete in this genome)
(1) Pantothenate => D-4'-Phosphopantothenate. ATP + Pantothenate <=> ADP + D-4'-Phosphopantothenate (R03018, EC 2.7.1.33). Catalysed by type I pantothenate kinase: STBHUCCB_36670.
(2) D-4'-Phosphopantothenate => (R)-4'-Phosphopantothenoyl-L-cysteine. CTP + D-4'-Phosphopantothenate + L-Cysteine <=> CMP + Diphosphate + (R)-4'-Phosphopantothenoyl-L-cysteine (R04231, EC 6.3.2.5). Catalysed by phosphopantothenoylcysteine decarboxylase / phosphopantothenate---cysteine ligase: STBHUCCB_39980.
(3) (R)-4'-Phosphopantothenoyl-L-cysteine => Pantetheine 4'-phosphate. (R)-4'-Phosphopantothenoyl-L-cysteine <=> Pantetheine 4'-phosphate + CO2 (R03269, EC 4.1.1.36). Catalysed by phosphopantothenoylcysteine decarboxylase / phosphopantothenate---cysteine ligase: STBHUCCB_39980.
(4) Pantetheine 4'-phosphate => Dephospho-CoA. ATP + Pantetheine 4'-phosphate <=> Diphosphate + Dephospho-CoA (R03035, EC 2.7.7.3). Catalysed by pantetheine-phosphate adenylyltransferase: STBHUCCB_40030.
(5) Dephospho-CoA => CoA. ATP + Dephospho-CoA <=> ADP + CoA (R00130, EC 2.7.1.24). Catalysed by dephospho-CoA kinase: STBHUCCB_1630.

## Biotin biosynthesis, pimeloyl-ACP/CoA => biotin (module M00123, complete in this genome)
(1) Pimeloyl-[acyl-carrier protein] => 8-Amino-7-oxononanoate. Pimeloyl-[acyl-carrier protein] + L-Alanine <=> 8-Amino-7-oxononanoate + Acyl-carrier protein + CO2 (R10124, EC 2.3.1.47). Catalysed by 8-amino-7-oxononanoate synthase: STBHUCCB_22180.
(2) New starting compound: Pimeloyl-CoA => 8-Amino-7-oxononanoate. Pimeloyl-CoA + L-Alanine <=> 8-Amino-7-oxononanoate + CoA + CO2 (R03210, EC 2.3.1.47). Catalysed by 8-amino-7-oxononanoate synthase: STBHUCCB_22180.
(3) 8-Amino-7-oxononanoate => 7,8-Diaminononanoate. S-Adenosyl-L-methionine + 8-Amino-7-oxononanoate <=> S-Adenosyl-4-methylthio-2-oxobutanoate + 7,8-Diaminononanoate (R03231, EC 2.6.1.62). Catalysed by adenosylmethionine---8-amino-7-oxononanoate aminotransferase: STBHUCCB_22200.
(4) 7,8-Diaminononanoate => Dethiobiotin. ATP + 7,8-Diaminononanoate + CO2 <=> ADP + Orthophosphate + Dethiobiotin (R03182, EC 6.3.3.3). Catalysed by dethiobiotin synthetase: STBHUCCB_14960, STBHUCCB_22160.
(5) Dethiobiotin => Biotin. Dethiobiotin + Sulfur donor + 2 S-Adenosyl-L-methionine + 2 e- + 2 H+ <=> Biotin + 2 L-Methionine + 2 5'-Deoxyadenosine (R01078, EC 2.8.1.6). Catalysed by biotin synthase: STBHUCCB_22190.

## Molybdenum cofactor biosynthesis, GTP => molybdenum cofactor (module M00880, complete in this genome)
(1) GTP => (8S)-3',8-Cyclo-7,8-dihydroguanosine 5'-triphosphate. GTP + S-Adenosyl-L-methionine + Reduced acceptor <=> (8S)-3',8-Cyclo-7,8-dihydroguanosine 5'-triphosphate + 5'-Deoxyadenosine + L-Methionine + Acceptor (R09394, EC 4.1.99.22). Catalysed by GTP 3',8-cyclase: STBHUCCB_22110.
(2) (8S)-3',8-Cyclo-7,8-dihydroguanosine 5'-triphosphate => Precursor Z. (8S)-3',8-Cyclo-7,8-dihydroguanosine 5'-triphosphate + H2O <=> Precursor Z + Diphosphate (R11372, EC 4.6.1.17). Catalysed by cyclic pyranopterin monophosphate synthase: STBHUCCB_22090.
(3) Precursor Z => Molybdopterin. Precursor Z + 2 Thiocarboxy-[sulfur-carrier protein] <=> Molybdopterin + 2 Sulfur-carrier protein (R09395, EC 2.8.1.12). Catalysed by molybdopterin synthase catalytic subunit: STBHUCCB_22070.
(4) Molybdopterin => Adenylated molybdopterin. ATP + Molybdopterin <=> Diphosphate + Adenylated molybdopterin (R09726, EC 2.7.7.75). Catalysed by molybdopterin adenylyltransferase: STBHUCCB_22100; molybdopterin adenylyltransferase: STBHUCCB_70.
(5) Adenylated molybdopterin => Molybdoenzyme molybdenum cofactor. Adenylated molybdopterin + Molybdate <=> Molybdoenzyme molybdenum cofactor + AMP + H2O (R09735, EC 2.10.1.1). Catalysed by molybdopterin molybdotransferase: STBHUCCB_21590.

## Adenine ribonucleotide biosynthesis, IMP => ADP,ATP (module M00049, complete in this genome)
(1) IMP => N6-(1,2-Dicarboxyethyl)-AMP. GTP + IMP + L-Aspartate <=> GDP + Orthophosphate + N6-(1,2-Dicarboxyethyl)-AMP (R01135, EC 6.3.4.4). Catalysed by adenylosuccinate synthase: STBHUCCB_46690.
(2) N6-(1,2-Dicarboxyethyl)-AMP => AMP. N6-(1,2-Dicarboxyethyl)-AMP <=> Fumarate + AMP (R01083, EC 4.3.2.2). Catalysed by adenylosuccinate lyase: STBHUCCB_17940.
(3) AMP => ADP. ATP + AMP <=> 2 ADP (R00127, EC 2.7.4.3). Catalysed by adenylate kinase: STBHUCCB_25090.
(4) ADP => ATP. ATP + NDP <=> ADP + Nucleoside triphosphate (R00331, EC 2.7.4.6). Catalysed by nucleoside-diphosphate kinase: STBHUCCB_3590.

## Lipoic acid biosynthesis, plants and bacteria, octanoyl-ACP => dihydrolipoyl-E2/H (module M00881, complete in this genome)
(1) Octanoyl-[acp] => [Lipoyl-carrier protein E2]-N6-octanoyl-L-lysine. Octanoyl-[acp] + Lipoyl-carrier protein E2 <=> [Lipoyl-carrier protein E2]-N6-octanoyl-L-lysine + Acyl-carrier protein (R12427, EC 2.3.1.181). Catalysed by lipoyl(octanoyl) transferase: STBHUCCB_23590.
(2) [Lipoyl-carrier protein E2]-N6-octanoyl-L-lysine => Enzyme N6-(dihydrolipoyl)lysine. [Lipoyl-carrier protein E2]-N6-octanoyl-L-lysine + [Fe-S] cluster scaffold protein carrying a [4Fe-4S]2+ cluster + 2 S-Adenosyl-L-methionine + 2 Reduced [2Fe-2S] ferredoxin + 8 H+ <=> Enzyme N6-(dihydrolipoyl)lysine + [Fe-S] cluster scaffold protein + 2 Hydrogen sulfide + 4 Fe2+ + 2 L-Methionine + 2 5'-Deoxyadenosine + 2 Oxidized [2Fe-2S] ferredoxin (R12423, EC 2.8.1.8). Catalysed by lipoyl synthase: STBHUCCB_23620.
(3) From the substrate of step 1: Octanoyl-[acp] => [Glycine cleavage system H]-N6-octanoyl-L-lysine. Octanoyl-[acp] + Glycine cleavage system H <=> [Glycine cleavage system H]-N6-octanoyl-L-lysine + Acyl-carrier protein (R12428, EC 2.3.1.181). Catalysed by lipoyl(octanoyl) transferase: STBHUCCB_23590.
(4) [Glycine cleavage system H]-N6-octanoyl-L-lysine => Dihydrolipoylprotein. [Glycine cleavage system H]-N6-octanoyl-L-lysine + [Fe-S] cluster scaffold protein carrying a [4Fe-4S]2+ cluster + 2 S-Adenosyl-L-methionine + 2 Reduced [2Fe-2S] ferredoxin + 8 H+ <=> Dihydrolipoylprotein + [Fe-S] cluster scaffold protein + 2 Hydrogen sulfide + 4 Fe2+ + 2 L-Methionine + 2 5'-Deoxyadenosine + 2 Oxidized [2Fe-2S] ferredoxin (R12424, EC 2.8.1.8). Catalysed by lipoyl synthase: STBHUCCB_23620.

## Glutathione biosynthesis, glutamate => glutathione (module M00118, complete in this genome)
(1) L-Glutamate => gamma-L-Glutamyl-L-cysteine. ATP + L-Glutamate + L-Cysteine <=> ADP + Orthophosphate + gamma-L-Glutamyl-L-cysteine (R00894, EC 6.3.2.2). Catalysed by glutamate---cysteine ligase: STBHUCCB_28630.
(2) gamma-L-Glutamyl-L-cysteine => Glutathione. ATP + gamma-L-Glutamyl-L-cysteine + Glycine <=> ADP + Orthophosphate + Glutathione (R00497, EC 6.3.2.3). Catalysed by glutathione synthase: STBHUCCB_31740.

## Cobalamin biosynthesis, anaerobic, uroporphyrinogen III => sirohydrochlorin => cobyrinate a,c-diamide (module M00924, partly present)
(1) Uroporphyrinogen III => Precorrin 2. Reaction R03194 (STBHUCCB_42620, STBHUCCB_35490), as in step 6 of module M00846.
(2) Precorrin 2 => Sirohydrochlorin. Reaction R03947 (STBHUCCB_42620), as in step 7 of module M00846.
(3) Sirohydrochlorin => Cobalt-sirohydrochlorin. Sirohydrochlorin + Cobalt ion <=> Cobalt-sirohydrochlorin + 2 H+ (R05807, EC 4.99.1.3). Catalysed by sirohydrochlorin cobaltochelatase: STBHUCCB_9050.
(4) Cobalt-sirohydrochlorin => Cobalt-factor III. Cobalt-sirohydrochlorin + S-Adenosyl-L-methionine <=> Cobalt-factor III + S-Adenosyl-L-homocysteine (R05808, EC 2.1.1.151). Catalysed by precorrin-2/cobalt-factor-2 C20-methyltransferase: STBHUCCB_9060.
(5) Cobalt-factor III => Cobalt-precorrin 4. S-Adenosyl-L-methionine + Cobalt-factor III + Reduced acceptor <=> S-Adenosyl-L-homocysteine + Cobalt-precorrin 4 + Acceptor (R11580, EC 2.1.1.272). Catalysed by precorrin-3B C17-methyltransferase / cobalt-factor III methyltransferase: STBHUCCB_9020.
(6) Cobalt-precorrin 4 => Cobalt-precorrin 5A. Cobalt-precorrin 4 + S-Adenosyl-L-methionine <=> Cobalt-precorrin 5A + S-Adenosyl-L-homocysteine (R05810, EC 2.1.1.271). Catalysed by precorrin-4/cobalt-precorrin-4 C11-methyltransferase: STBHUCCB_9000.
(7) Cobalt-precorrin 5A => Cobalt-precorrin 5B. Cobalt-precorrin 5A + H2O <=> Cobalt-precorrin 5B + Acetaldehyde (R07772, EC 3.7.1.12). Catalysed by cobalt-precorrin 5A hydrolase: STBHUCCB_9010.
(8) Cobalt-precorrin 5B => Cobalt-precorrin 6. Cobalt-precorrin 5B + S-Adenosyl-L-methionine <=> Cobalt-precorrin 6 + S-Adenosyl-L-homocysteine (R07773, EC 2.1.1.195). Catalysed by cobalt-precorrin-5B (C1)-methyltransferase: STBHUCCB_8970.
(9) Cobalt-precorrin 6 => Cobalt-dihydro-precorrin 6. Cobalt-precorrin 6 + NADH + H+ <=> Cobalt-dihydro-precorrin 6 + NAD+ (R05812, EC 1.3.1.106). Catalysed by precorrin-6A/cobalt-precorrin-6A reductase: STBHUCCB_9030.
(10) Cobalt-dihydro-precorrin 6 => Cobalt-precorrin 7. Cobalt-dihydro-precorrin 6 + S-Adenosyl-L-methionine <=> Cobalt-precorrin 7 + S-Adenosyl-L-homocysteine + CO2 (R07774, EC 2.1.1.196). Catalysed by cobalt-precorrin-6B (C15)-methyltransferase: STBHUCCB_8990.
(11) Cobalt-precorrin 7 => Cobalt-precorrin 8. Cobalt-precorrin 7 + S-Adenosyl-L-methionine <=> Cobalt-precorrin 8 + S-Adenosyl-L-homocysteine (R07775, EC 2.1.1.289). Catalysed by cobalt-precorrin-7 (C5)-methyltransferase: STBHUCCB_8980.
(12) Cobalt-precorrin 8 <=> Cobyrinate (R05814, EC 5.4.99.60). Catalysed by precorrin-8X/cobalt-precorrin-8 methylmutase: STBHUCCB_8960.
(13) Cobyrinate => Cob(II)yrinate a,c diamide. Cobyrinate + 2 L-Glutamine + 2 ATP + 2 H2O <=> Cob(II)yrinate a,c diamide + 2 L-Glutamate + 2 ADP + 2 Orthophosphate (R05815, EC 6.3.5.11). Catalysed by cobyrinic acid a,c-diamide synthase: STBHUCCB_8940.

## Cobalamin biosynthesis, aerobic, uroporphyrinogen III => precorrin 2 => cobyrinate a,c-diamide (module M00925, partly present)
(1) Uroporphyrinogen III => Precorrin 2. Reaction R03194 (STBHUCCB_42620, STBHUCCB_35490), as in step 6 of module M00846.
(2) Precorrin 2 => Precorrin 3A. S-Adenosyl-L-methionine + Precorrin 2 <=> S-Adenosyl-L-homocysteine + Precorrin 3A + H+ (R03948, EC 2.1.1.130). Catalysed by precorrin-2/cobalt-factor-2 C20-methyltransferase: STBHUCCB_9060.
(3) Precorrin 3A => Precorrin 3B. Reaction R05217.
(4) Precorrin 3B => Precorrin 4. S-Adenosyl-L-methionine + Precorrin 3B <=> S-Adenosyl-L-homocysteine + Precorrin 4 (R05180, EC 2.1.1.131). Catalysed by precorrin-3B C17-methyltransferase / cobalt-factor III methyltransferase: STBHUCCB_9020.
(5) Precorrin 4 => Precorrin 5. S-Adenosyl-L-methionine + Precorrin 4 <=> S-Adenosyl-L-homocysteine + Precorrin 5 (R05181, EC 2.1.1.133). Catalysed by precorrin-4/cobalt-precorrin-4 C11-methyltransferase: STBHUCCB_9000.
(6) Precorrin 5 => Precorrin 6X. Reaction R05219.
(7) Precorrin 6X => Precorrin 6Y. Precorrin 6Y + NADP+ <=> Precorrin 6X + NADPH + H+ (R05150, EC 1.3.1.54). Catalysed by precorrin-6A/cobalt-precorrin-6A reductase: STBHUCCB_9030.
(8) Precorrin 6Y => Precorrin 8X. Reaction R05149.
(9) Precorrin 8X <=> Hydrogenobyrinate (R05177, EC 5.4.99.61). Catalysed by precorrin-8X/cobalt-precorrin-8 methylmutase: STBHUCCB_8960.
(10) Hydrogenobyrinate => Hydrogenobyrinate a,c diamide. Hydrogenobyrinate + 2 L-Glutamine + 2 ATP + 2 H2O <=> Hydrogenobyrinate a,c diamide + 2 Orthophosphate + 2 L-Glutamate + 2 ADP (R05224, EC 6.3.5.9). Catalysed by cobyrinic acid a,c-diamide synthase: STBHUCCB_8940.
(11) Hydrogenobyrinate a,c diamide => Cob(II)yrinate a,c diamide. Hydrogenobyrinate a,c diamide + Cobalt ion + ATP + H2O <=> Cob(II)yrinate a,c diamide + Orthophosphate + ADP + H+ (R05227, EC 6.6.1.2). Catalysed by cobaltochelatase CobS: STBHUCCB_p250.

## De novo pyrimidine biosynthesis, glutamine (+ PRPP) => UMP (module M00051, partly present)
(1) L-Glutamine => Carbamoyl phosphate. 2 ATP + L-Glutamine + HCO3- + H2O <=> 2 ADP + Orthophosphate + L-Glutamate + Carbamoyl phosphate (R00575, EC 6.3.5.5). Catalysed by carbamoyl-phosphate synthase large subunit: STBHUCCB_780; carbamoyl-phosphate synthase small subunit: STBHUCCB_770.
(2) Carbamoyl phosphate => N-Carbamoyl-L-aspartate. Carbamoyl phosphate + L-Aspartate <=> Orthophosphate + N-Carbamoyl-L-aspartate (R01397, EC 2.1.3.2). Catalysed by aspartate carbamoyltransferase catalytic subunit: STBHUCCB_47490.
(3) N-Carbamoyl-L-aspartate => (S)-Dihydroorotate. (S)-Dihydroorotate + H2O <=> N-Carbamoyl-L-aspartate (R01993, EC 3.5.2.3). Catalysed by dihydroorotase: STBHUCCB_18650, STBHUCCB_47320.
(4) (S)-Dihydroorotate => Orotate. (S)-Dihydroorotate + Quinone <=> Orotate + Hydroquinone (R01868, EC 1.3.5.2). Catalysed by dihydroorotate dehydrogenase: STBHUCCB_19800.
(5) Orotate + 5-Phospho-alpha-D-ribose 1-diphosphate => Orotidine 5'-phosphate. Orotidine 5'-phosphate + Diphosphate <=> Orotate + 5-Phospho-alpha-D-ribose 1-diphosphate (R01870, EC 2.4.2.10). Catalysed by orotate phosphoribosyltransferase: STBHUCCB_39950.
(6) Orotidine 5'-phosphate => UMP. Orotidine 5'-phosphate <=> UMP + CO2 (R00965, EC 4.1.1.23). Catalysed by orotidine-5'-phosphate decarboxylase: STBHUCCB_17190.

## C1-unit interconversion, prokaryotes (module M00140, partly present)
(1) Tetrahydrofolate => 5,10-Methylenetetrahydrofolate. 5,10-Methylenetetrahydrofolate + Glycine + H2O <=> Tetrahydrofolate + L-Serine (R00945, EC 2.1.2.1). Catalysed by glycine hydroxymethyltransferase: STBHUCCB_3240, STBHUCCB_36910.
(2) 5,10-Methylenetetrahydrofolate <=> 5,10-Methenyltetrahydrofolate. 5,10-Methylenetetrahydrofolate + NADP+ <=> 5,10-Methenyltetrahydrofolate + NADPH (R01220, EC 1.5.1.5). Catalysed by methylenetetrahydrofolate dehydrogenase (NADP+) / methenyltetrahydrofolate cyclohydrolase: STBHUCCB_24550.
(3) 5,10-Methenyltetrahydrofolate <=> 10-Formyltetrahydrofolate. 5,10-Methenyltetrahydrofolate + H2O <=> 10-Formyltetrahydrofolate + H+ (R01655, EC 3.5.4.9). Catalysed by methylenetetrahydrofolate dehydrogenase (NADP+) / methenyltetrahydrofolate cyclohydrolase: STBHUCCB_24550.
(4) 10-Formyltetrahydrofolate => Tetrahydrofolate. Reaction R00943.

## Further reactions
- Coproporphyrin III => Fe-coproporphyrin III. Fe-coproporphyrin III + 2 H+ <=> Coproporphyrin III + Fe2+ (R11329, EC 4.99.1.9). Catalysed by protoporphyrin/coproporphyrin ferrochelatase: STBHUCCB_25080.
- D-Fructose 6-phosphate => D-Mannose 6-phosphate. D-Mannose 6-phosphate <=> D-Fructose 6-phosphate (R00772, EC 5.3.1.8). Catalysed by mannose-6-phosphate isomerase: STBHUCCB_14210.
- D-Glucose 1-phosphate => UDP-glucose. UTP + D-Glucose 1-phosphate <=> Diphosphate + UDP-glucose (R00289, EC 2.7.7.9). Catalysed by UTP--glucose-1-phosphate uridylyltransferase: STBHUCCB_17680, STBHUCCB_8260.
- UDP-glucose => UDP-glucuronate. UDP-glucose + H2O + 2 NAD+ <=> UDP-glucuronate + 2 NADH + 2 H+ (R00286, EC 1.1.1.22). Catalysed by UDPglucose 6-dehydrogenase: STBHUCCB_8450.
- 8-Amino-7-(carboxyamino)nonanoate => Dethiobiotin. 8-Amino-7-(carboxyamino)nonanoate + ATP <=> Dethiobiotin + ADP + Orthophosphate (R12934, EC 6.3.3.3). Catalysed by dethiobiotin synthetase: STBHUCCB_14960, STBHUCCB_22160.
- Chorismate => 4-Amino-4-deoxychorismate. Chorismate + L-Glutamine <=> 4-Amino-4-deoxychorismate + L-Glutamate (R01716, EC 2.6.1.85). Catalysed by para-aminobenzoate synthetase component II: STBHUCCB_42700; para-aminobenzoate synthetase component I: STBHUCCB_11280.
- 4-Amino-4-deoxychorismate => 4-Aminobenzoate. 4-Amino-4-deoxychorismate <=> 4-Aminobenzoate + Pyruvate (R05553, EC 4.1.3.38). Catalysed by 4-amino-4-deoxychorismate lyase: STBHUCCB_18310.
- Phylloquinone => Phylloquinol. Phylloquinone + NADH + H+ <=> Phylloquinol + NAD+ (R03816, EC 1.6.5.2). Catalysed by NAD(P)H dehydrogenase (quinone): STBHUCCB_19150; NAD(P)H dehydrogenase (quinone): STBHUCCB_47050.
- Heme => Heme O. Heme + H2O + trans,trans-Farnesyl diphosphate <=> Heme O + Diphosphate (R07411, EC 2.5.1.141). Catalysed by heme o synthase: STBHUCCB_25610.
- GTP => 7,8-Dihydroneopterin 3'-triphosphate. GTP + H2O <=> 7,8-Dihydroneopterin 3'-triphosphate + Formate (R00424, EC 3.5.4.16). Catalysed by GTP cyclohydrolase IA: STBHUCCB_7080.
- 7,8-Dihydroneopterin 3'-triphosphate => 6-Pyruvoyltetrahydropterin. 7,8-Dihydroneopterin 3'-triphosphate <=> 6-Pyruvoyltetrahydropterin + Triphosphate (R04286, EC 4.2.3.12). Catalysed by 6-pyruvoyltetrahydropterin/6-carboxytetrahydropterin synthase: STBHUCCB_30020.
- 4-Methyl-5-(2-phosphooxyethyl)thiazole + 4-Amino-5-hydroxymethyl-2-methylpyrimidine diphosphate => Thiamin monophosphate. 4-Amino-5-hydroxymethyl-2-methylpyrimidine diphosphate + 4-Methyl-5-(2-phosphooxyethyl)thiazole <=> Diphosphate + Thiamin monophosphate (R03223, EC 2.5.1.3). Catalysed by thiamine-phosphate pyrophosphorylase: STBHUCCB_36470.
- Menaquinone => Menaquinol. Menaquinone + H+ + NADH <=> Menaquinol + NAD+ (R02964, EC 1.6.5.2). Catalysed by NAD(P)H dehydrogenase (quinone): STBHUCCB_19150; NAD(P)H dehydrogenase (quinone): STBHUCCB_47050.
- NAD+ => NADP+. ATP + NAD+ <=> ADP + NADP+ (R00104, EC 2.7.1.23). Catalysed by NAD+ kinase: STBHUCCB_27840.
- 6-Hydroxymethyl-7,8-dihydropterin diphosphate => N-[(7,8-Dihydropterin-6-yl)methyl]-4-(beta-D-ribofuranosyl)aniline 5'-phosphate. 6-Hydroxymethyl-7,8-dihydropterin diphosphate + 4-(beta-D-Ribofuranosyl)aniline 5'-phosphate <=> N-[(7,8-Dihydropterin-6-yl)methyl]-4-(beta-D-ribofuranosyl)aniline 5'-phosphate + Diphosphate (R10339, EC 2.5.1.105). Catalysed by 7,8-dihydropterin-6-yl-methyl-4-(beta-D-ribofuranosyl)aminobenzene 5'-phosphate synthase: STBHUCCB_30030.
- Dihydrofolate <=> Folate. Dihydrofolate + NAD+ <=> Folate + NADH + H+ (R02235, EC 1.5.1.3). Catalysed by dihydrofolate reductase: STBHUCCB_1020.
- Folate => Tetrahydrofolate. Tetrahydrofolate + 2 NAD+ <=> Folate + 2 NADH + 2 H+ (R00937, EC 1.5.1.3). Catalysed by dihydrofolate reductase: STBHUCCB_1020.
- Tetrahydrofolate <=> THF-L-glutamate. ATP + Tetrahydrofolate + L-Glutamate <=> ADP + Orthophosphate + THF-L-glutamate (R00942, EC 6.3.2.17). Catalysed by dihydrofolate synthase / folylpolyglutamate synthase: STBHUCCB_5370.
- Folate => Tetrahydrofolate. Tetrahydrofolate + 2 NADP+ <=> Folate + 2 NADPH + 2 H+ (R00940, EC 1.5.1.3). Catalysed by dihydrofolate reductase: STBHUCCB_1020.
- Dihydrofolate <=> Folate. Dihydrofolate + NADP+ <=> Folate + NADPH + H+ (R02236, EC 1.5.1.3). Catalysed by dihydrofolate reductase: STBHUCCB_1020.
- 4-Amino-5-hydroxymethyl-2-methylpyrimidine => 4-Amino-2-methyl-5-(phosphooxymethyl)pyrimidine. ATP + 4-Amino-5-hydroxymethyl-2-methylpyrimidine <=> ADP + 4-Amino-2-methyl-5-(phosphooxymethyl)pyrimidine (R03471, EC 2.7.1.49). Catalysed by hydroxymethylpyrimidine/phosphomethylpyrimidine kinase: STBHUCCB_7580.
- 5-(2-Hydroxyethyl)-4-methylthiazole => 4-Methyl-5-(2-phosphooxyethyl)thiazole. ATP + 5-(2-Hydroxyethyl)-4-methylthiazole <=> ADP + 4-Methyl-5-(2-phosphooxyethyl)thiazole (R04448, EC 2.7.1.50). Catalysed by hydroxyethylthiazole kinase: STBHUCCB_7570.
- Enzyme N6-(dihydrolipoyl)lysine <=> Enzyme N6-(lipoyl)lysine. Enzyme N6-(dihydrolipoyl)lysine + NAD+ <=> Enzyme N6-(lipoyl)lysine + NADH + H+ (R07618, EC 1.8.1.4). Catalysed by dihydrolipoyl dehydrogenase: STBHUCCB_1780.
- Pyridoxal <=> Pyridoxal phosphate. ATP + Pyridoxal <=> ADP + Pyridoxal phosphate (R00174, EC 2.7.1.35). Catalysed by pyridoxine kinase: STBHUCCB_14050, STBHUCCB_4580.
- L-Methionine => S-Adenosyl-L-methionine. Orthophosphate + Diphosphate + S-Adenosyl-L-methionine <=> ATP + L-Methionine + H2O (R00177, EC 2.5.1.6). Catalysed by S-adenosylmethionine synthetase: STBHUCCB_31680.
- Nicotinamide => Nicotinate. Nicotinamide + H2O <=> Nicotinate + Ammonia (R01268, EC 3.5.1.19). Catalysed by nicotinamidase/pyrazinamidase: STBHUCCB_12590.
- Nicotinate => Nicotinate D-ribonucleotide. Nicotinate D-ribonucleotide + Diphosphate + ADP + Orthophosphate <=> Nicotinate + 5-Phospho-alpha-D-ribose 1-diphosphate + ATP + H2O + H+ (R01724, EC 6.3.4.21). Catalysed by nicotinate phosphoribosyltransferase: STBHUCCB_20410.
- Cob(I)alamin => Cobamide coenzyme. ATP + Cob(I)alamin <=> Triphosphate + Cobamide coenzyme (R01492, EC 2.5.1.154, 2.5.1.17). Catalysed by ethanolamine utilization cobalamin adenosyltransferase: STBHUCCB_4270; cob(I)alamin adenosyltransferase: STBHUCCB_17330.
- Pyridoxine <=> Pyridoxine phosphate. ATP + Pyridoxine <=> ADP + Pyridoxine phosphate (R01909, EC 2.7.1.35). Catalysed by pyridoxine kinase: STBHUCCB_14050, STBHUCCB_4580.
- L-Cysteine => [Enzyme]-S-sulfanylcysteine. [Enzyme]-cysteine + L-Cysteine <=> [Enzyme]-S-sulfanylcysteine + L-Alanine (R07460, EC 2.8.1.7). Catalysed by cysteine desulfurase: STBHUCCB_3380.
- Octanoic acid => [Lipoyl-carrier protein E2]-N6-octanoyl-L-lysine. ATP + Octanoic acid + Lipoyl-carrier protein E2 <=> [Lipoyl-carrier protein E2]-N6-octanoyl-L-lysine + AMP + Diphosphate (R12429, EC 6.3.1.20). Catalysed by lipoate---protein ligase: STBHUCCB_48700.
- 7,8-Dihydrobiopterin => Tetrahydrobiopterin. Tetrahydrobiopterin + NADP+ <=> 7,8-Dihydrobiopterin + NADPH + H+ (R11765, EC 1.5.1.3). Catalysed by dihydrofolate reductase: STBHUCCB_1020.
- THF-polyglutamate <=> THF-polyglutamate. ATP + THF-polyglutamate(n) + L-Glutamate <=> ADP + Orthophosphate + THF-polyglutamate(n+1) (R04241, EC 6.3.2.17). Catalysed by dihydrofolate synthase / folylpolyglutamate synthase: STBHUCCB_5370.

## Modules complete in this genome
- Riboflavin biosynthesis, plants and bacteria, GTP => riboflavin/FMN/FAD (M00125)
- Tetrahydrofolate biosynthesis, GTP => THF (M00126)
- Thiamine biosynthesis, prokaryotes, AIR (+ DXP/tyrosine) => TMP/TPP (M00127)
- Adenine ribonucleotide biosynthesis, IMP => ADP,ATP (M00049)
- Pyrimidine ribonucleotide biosynthesis, UMP => UDP/UTP,CDP/CTP (M00052)
- NAD biosynthesis, aspartate => quinolinate => NAD (M00115)
- Menaquinone biosynthesis, chorismate (+ polyprenyl-PP) => menaquinol (M00116)
- Ubiquinone biosynthesis, prokaryotes, chorismate (+ polyprenyl-PP) => ubiquinol (M00117)
- Glutathione biosynthesis, glutamate => glutathione (M00118)
- Pantothenate biosynthesis, valine/L-aspartate => pantothenate (M00119)
- Coenzyme A biosynthesis, pantothenate => CoA (M00120)
- Heme biosynthesis, plants and bacteria, glutamate => heme (M00121)
- Cobalamin biosynthesis, cobyrinate a,c-diamide => cobalamin (M00122)
- Biotin biosynthesis, pimeloyl-ACP/CoA => biotin (M00123)
- Pyridoxal phosphate biosynthesis, erythrose-4P => pyridoxal-P (M00124)
- Pimeloyl-ACP biosynthesis, BioC-BioH pathway, malonyl-ACP => pimeloyl-ACP (M00572)
- Siroheme biosynthesis, glutamyl-tRNA => siroheme (M00846)
- Lipoic acid biosynthesis, plants and bacteria, octanoyl-ACP => dihydrolipoyl-E2/H (M00881)
- Molybdenum cofactor biosynthesis, GTP => molybdenum cofactor (M00880)
